One subsystem of bin25.mdl (vicru93/Community-scale-metabolic-modelling-in-AD), a genome-scale metabolic model of an organism or community that the file does not name: 14 reactions and 43 genes.
The model file names no subsystems; reactions are grouped by the subsystem or pathway that their identifiers have in BiGG, VMH, KEGG or MetaCyc, so a group may be only a fragment of its pathway.

reaction | equation | compartment | EC | gene rule | PMID
ATP:oxaloacetate carboxy-lyase (transphosphorylating;phosphoenolpyruvate-forming) | ATP + Oxaloacetate => ADP + CO2 + Phosphoenolpyruvate | cytosol | 4.1.1.49 | bin25_IDBA_re-assembly_contigs.fa_assembly.RAST.CDS.291_mRNA and bin25_IDBA_re-assembly_contigs.fa_assembly.RAST.CDS.291 | -
ATP:pyruvate 2-O-phosphotransferase | ADP + Phosphoenolpyruvate + H+ => ATP + Pyruvate | cytosol | 2.7.1.40 | bin25_IDBA_re-assembly_contigs.fa_assembly.RAST.CDS.2025 | -
(S)-Lactate:NAD+ oxidoreductase | NAD + L-Lactate <=> NADH + Pyruvate + H+ | cytosol | 1.1.1.27 | bin25_IDBA_re-assembly_contigs.fa_assembly.RAST.CDS.1769_mRNA and bin25_IDBA_re-assembly_contigs.fa_assembly.RAST.CDS.1769 and bin25_IDBA_re-assembly_contigs.fa_assembly.RAST.CDS.1132 and bin25_IDBA_re-assembly_contigs.fa_assembly.RAST.CDS.1132_mRNA | -
pyruvate:thiamin diphosphate acetaldehydetransferase (decarboxylating) | Pyruvate + TPP + H+ => CO2 + 2-Hydroxyethyl-ThPP | cytosol | 2.2.1.6, 1.2.4.1, 4.1.1.1 | (bin25_IDBA_re-assembly_contigs.fa_assembly.RAST.CDS.418_mRNA and bin25_IDBA_re-assembly_contigs.fa_assembly.RAST.CDS.418) or (bin25_IDBA_re-assembly_contigs.fa_assembly.RAST.CDS.909 and bin25_IDBA_re-assembly_contigs.fa_assembly.RAST.CDS.909_mRNA and bin25_IDBA_re-assembly_contigs.fa_assembly.RAST.CDS.908 and bin25_IDBA_re-assembly_contigs.fa_assembly.RAST.CDS.908_mRNA) | -
2-(alpha-Hydroxyethyl)thiamine diphosphate:lipoamide | Lipoamide + 2-Hydroxyethyl-ThPP => TPP + S-Acetyldihydrolipoamide | cytosol | 1.2.4.1 | bin25_IDBA_re-assembly_contigs.fa_assembly.RAST.CDS.909 and bin25_IDBA_re-assembly_contigs.fa_assembly.RAST.CDS.909_mRNA and bin25_IDBA_re-assembly_contigs.fa_assembly.RAST.CDS.908 and bin25_IDBA_re-assembly_contigs.fa_assembly.RAST.CDS.908_mRNA | -
D-Glyceraldehyde-3-phosphate:NAD+ oxidoreductase(phosphorylating) | NAD + Phosphate + Glyceraldehyde3-phosphate <=> NADH + H+ + 1,3-Bisphospho-D-glycerate | cytosol | 1.2.1.59, 1.2.1.12 | bin25_IDBA_re-assembly_contigs.fa_assembly.RAST.CDS.1329 and bin25_IDBA_re-assembly_contigs.fa_assembly.RAST.CDS.1329_mRNA and bin25_IDBA_re-assembly_contigs.fa_assembly.RAST.CDS.303_mRNA and bin25_IDBA_re-assembly_contigs.fa_assembly.RAST.CDS.303 | -
ATP:3-phospho-D-glycerate 1-phosphotransferase | ATP + 3-Phosphoglycerate <=> ADP + 1,3-Bisphospho-D-glycerate | cytosol | 2.7.2.3 | bin25_IDBA_re-assembly_contigs.fa_assembly.RAST.CDS.304 and bin25_IDBA_re-assembly_contigs.fa_assembly.RAST.CDS.304_mRNA | -
3-Phospho-D-glyceroyl phosphate phosphohydrolase | H2O + 1,3-Bisphospho-D-glycerate => Phosphate + H+ + 3-Phosphoglycerate | cytosol | 3.6.1.7 | bin25_IDBA_re-assembly_contigs.fa_assembly.RAST.CDS.334 and bin25_IDBA_re-assembly_contigs.fa_assembly.RAST.CDS.334_mRNA | -
2-Phospho-D-glycerate 2,3-phosphomutase | 2-Phospho-D-glycerate <=> 3-Phosphoglycerate | cytosol | 5.4.2.11, 5.4.2.1, 5.4.2.12 | bin25_IDBA_re-assembly_contigs.fa_assembly.RAST.CDS.306 and bin25_IDBA_re-assembly_contigs.fa_assembly.RAST.CDS.306_mRNA | -
D-glyceraldehyde-3-phosphate aldose-ketose-isomerase | Glyceraldehyde3-phosphate <=> Glycerone-phosphate | cytosol | 5.3.1.1 | bin25_IDBA_re-assembly_contigs.fa_assembly.RAST.CDS.305 and bin25_IDBA_re-assembly_contigs.fa_assembly.RAST.CDS.305_mRNA | -
Ethanol:NAD+ oxidoreductase | NAD + Ethanol <=> NADH + H+ + Acetaldehyde | cytosol | 1.1.1.71, 1.1.1.1 | bin25_IDBA_re-assembly_contigs.fa_assembly.RAST.CDS.856 and bin25_IDBA_re-assembly_contigs.fa_assembly.RAST.CDS.1188 | -
6-phospho-beta-glucosidase | H2O + Salicin-6P => D-glucose-6-phosphate + Saligenin | cytosol | - | bin25_IDBA_re-assembly_contigs.fa_assembly.RAST.CDS.1108 and bin25_IDBA_re-assembly_contigs.fa_assembly.RAST.CDS.286 and bin25_IDBA_re-assembly_contigs.fa_assembly.RAST.CDS.76_mRNA and bin25_IDBA_re-assembly_contigs.fa_assembly.RAST.CDS.286_mRNA and bin25_IDBA_re-assembly_contigs.fa_assembly.RAST.CDS.1202_mRNA and bin25_IDBA_re-assembly_contigs.fa_assembly.RAST.CDS.76 and bin25_IDBA_re-assembly_contigs.fa_assembly.RAST.CDS.686 and bin25_IDBA_re-assembly_contigs.fa_assembly.RAST.CDS.1202 and bin25_IDBA_re-assembly_contigs.fa_assembly.RAST.CDS.686_mRNA and bin25_IDBA_re-assembly_contigs.fa_assembly.RAST.CDS.748 and bin25_IDBA_re-assembly_contigs.fa_assembly.RAST.CDS.748_mRNA and bin25_IDBA_re-assembly_contigs.fa_assembly.RAST.CDS.1108_mRNA | -
D-glucose-6-phosphate aldose-ketose-isomerase | D-glucose-6-phosphate <=> D-fructose-6-phosphate | cytosol | 5.3.1.9 | bin25_IDBA_re-assembly_contigs.fa_assembly.RAST.CDS.829_mRNA and bin25_IDBA_re-assembly_contigs.fa_assembly.RAST.CDS.829 | -
ATP:alpha-D-glucose 6-phosphotransferase | ATP + ALPHA-D-GLUCOSE <=> ADP + H+ + 6-O-phosphonato-alpha-D-glucopyranose | cytosol | 2.7.1.1, 2.7.1.2 | bin25_IDBA_re-assembly_contigs.fa_assembly.RAST.CDS.1681_mRNA and bin25_IDBA_re-assembly_contigs.fa_assembly.RAST.CDS.1681 | -

Subsystem: Glycolysis / Gluconeogenesis